# PRPP Biosynthesis (SMP0429143)

Organism: Fusobacterium ulcerans ATCC 49185
Category: Metabolite Pathway / Metabolic
Propagated by homology from SMP0000926

## Summary
The biosynthesis of phosphoribosyl pyrophosphate begins as a product of the pentose phosphate and D-ribose 5-phosphate interaction. When catalyzed with a phosphopentomutase, the product is a ribose 1-phosphate. Ribose 1-phosphate can interact spontaneously with ATP resulting in a release of hydrogen ion, ADP and a ribose 1,5-biphosphate. Ribose 1,5-biphosphate is then phosphorylated through a ribose 1,5-bisphosphokinase resulting in the release of ADP and phosphoribosyl pyrophosphate. Phosphoribosyl pyrophosphate will then participate in the purine nucleotides de novo biosynthesis pathway. Alternatively pentose phosphate and D-ribose 5-phosphate's interaction can be phosphorylated through an ATP driven ribose-phosphate diphosphokinase resulting in a release of a hydrogen ion, an AMP and a phosphoribosyl pyrophosphate which will again participate in the purine nucleotides de novo biosynthesis pathway.